Pathway: Microbial metabolism in diverse environments - Methanolacinia petrolearia (part 1 of 2)
KEGG pathway mpi01120
Organism: Methanolacinia petrolearia (Prokaryotes > Archaea > Methanobacteriota > Methanolacinia)
Projected from a reference pathway through KEGG orthologs, so not all of it need apply to this organism.
Class: Pathway map

## 2-Oxocarboxylic acid chain extension, 2-oxoglutarate => 2-oxoadipate => 2-oxopimelate => 2-oxosuberate (module M00608, complete in this genome)
1. 2-Oxoglutarate + Acetyl-CoA <=> (R)-2-Hydroxybutane-1,2,4-tricarboxylate. Acetyl-CoA + H2O + 2-Oxoglutarate <=> (R)-2-Hydroxybutane-1,2,4-tricarboxylate + CoA (R00271, EC 2.3.3.14). Catalysed by methanogen homocitrate synthase: Mpet_2488.
2. (R)-2-Hydroxybutane-1,2,4-tricarboxylate <=> (Z)-But-1-ene-1,2,4-tricarboxylate. (R)-2-Hydroxybutane-1,2,4-tricarboxylate <=> (Z)-But-1-ene-1,2,4-tricarboxylate + H2O (R03444, EC 4.2.1.114). Catalysed by methanogen homoaconitase large subunit: Mpet_2489; methanogen homoaconitase small subunit: Mpet_2490.
3. (Z)-But-1-ene-1,2,4-tricarboxylate <=> Homoisocitrate. Homoisocitrate <=> (Z)-But-1-ene-1,2,4-tricarboxylate + H2O (R04371, EC 4.2.1.114). Catalysed by methanogen homoaconitase large subunit: Mpet_2489; methanogen homoaconitase small subunit: Mpet_2490.
  Alternative to steps 2-3: (R)-2-Hydroxybutane-1,2,4-tricarboxylate <=> Homoisocitrate (R09720, EC 4.2.1.114). Catalysed by methanogen homoaconitase large subunit: Mpet_2489; methanogen homoaconitase small subunit: Mpet_2490.
4. Homoisocitrate <=> 2-Oxoadipate. Homoisocitrate + NAD+ <=> 2-Oxoadipate + CO2 + NADH + H+ (R01934, EC 1.1.1.87). Catalysed by methanogen homoisocitrate dehydrogenase: Mpet_2492.
5. 2-Oxoadipate + Acetyl-CoA <=> (R)-(Homo)2-citrate. 2-Oxoadipate + Acetyl-CoA + H2O <=> (R)-(Homo)2-citrate + CoA (R08331, EC 2.3.3.-). Catalysed by methanogen homocitrate synthase: Mpet_2488.
6. (R)-(Homo)2-citrate <=> cis-(Homo)2-aconitate. (R)-(Homo)2-citrate <=> cis-(Homo)2-aconitate + H2O (R10392, EC 4.2.1.114). Catalysed by methanogen homoaconitase large subunit: Mpet_2489; methanogen homoaconitase small subunit: Mpet_2490.
7. cis-(Homo)2-aconitate <=> (-)-threo-Iso(homo)2-citrate. cis-(Homo)2-aconitate + H2O <=> (-)-threo-Iso(homo)2-citrate (R10393, EC 4.2.1.114). Catalysed by methanogen homoaconitase large subunit: Mpet_2489; methanogen homoaconitase small subunit: Mpet_2490.
  Alternative to steps 6-7: (R)-(Homo)2-citrate <=> (-)-threo-Iso(homo)2-citrate (R10391, EC 4.2.1.114). Catalysed by methanogen homoaconitase large subunit: Mpet_2489; methanogen homoaconitase small subunit: Mpet_2490.
8. (-)-threo-Iso(homo)2-citrate <=> 2-Oxopimelate. (-)-threo-Iso(homo)2-citrate + NAD+ <=> 2-Oxopimelate + CO2 + NADH + H+ (R08214, EC 1.1.1.-). Catalysed by methanogen homoisocitrate dehydrogenase: Mpet_2492.
9. 2-Oxopimelate + Acetyl-CoA <=> (R)-(Homo)3-citrate. 2-Oxopimelate + Acetyl-CoA + H2O <=> (R)-(Homo)3-citrate + CoA (R08332, EC 2.3.3.-). Catalysed by methanogen homocitrate synthase: Mpet_2488.
10. (R)-(Homo)3-citrate <=> cis-(Homo)3-aconitate. (R)-(Homo)3-citrate <=> cis-(Homo)3-aconitate + H2O (R10395, EC 4.2.1.114). Catalysed by methanogen homoaconitase large subunit: Mpet_2489; methanogen homoaconitase small subunit: Mpet_2490.
11. cis-(Homo)3-aconitate <=> (-)-threo-Iso(homo)3-citrate. cis-(Homo)3-aconitate + H2O <=> (-)-threo-Iso(homo)3-citrate (R10396, EC 4.2.1.114). Catalysed by methanogen homoaconitase large subunit: Mpet_2489; methanogen homoaconitase small subunit: Mpet_2490.
  Alternative to steps 10-11: (R)-(Homo)3-citrate <=> (-)-threo-Iso(homo)3-citrate (R10394, EC 4.2.1.114). Catalysed by methanogen homoaconitase large subunit: Mpet_2489; methanogen homoaconitase small subunit: Mpet_2490.
12. (-)-threo-Iso(homo)3-citrate <=> 2-Oxosuberate. (-)-threo-Iso(homo)3-citrate + NAD+ <=> 2-Oxosuberate + CO2 + NADH + H+ (R08215, EC 1.1.1.-). Catalysed by methanogen homoisocitrate dehydrogenase: Mpet_2492.

## Methanogenesis, CO2 => methane (module M00567, complete in this genome)
1. CO2 <=> Formylmethanofuran. Formylmethanofuran + 2 Oxidized ferredoxin + H2O <=> Methanofuran + 2 Reduced ferredoxin + CO2 + 2 H+ (R03015, EC 1.2.7.12). Catalysed by formylmethanofuran dehydrogenase subunit A: Mpet_1632, Mpet_2435, Mpet_2467; formylmethanofuran dehydrogenase subunit B: Mpet_1631, Mpet_1635, Mpet_2436, Mpet_2468; formylmethanofuran dehydrogenase subunit C: Mpet_1633, Mpet_2421, Mpet_2466; formylmethanofuran dehydrogenase subunit D: Mpet_1630, Mpet_1634, Mpet_2469; 4Fe-4S ferredoxin: Mpet_2474, Mpet_2480; 4Fe-4S ferredoxin: Mpet_2475; formylmethanofuran dehydrogenase subunit E: Mpet_0030, Mpet_1986.
2. Formylmethanofuran <=> 5-Formyl-5,6,7,8-tetrahydromethanopterin. Formylmethanofuran + 5,6,7,8-Tetrahydromethanopterin <=> Methanofuran + 5-Formyl-5,6,7,8-tetrahydromethanopterin (R03390, EC 2.3.1.101). Catalysed by formylmethanofuran--tetrahydromethanopterin N-formyltransferase: Mpet_1069, Mpet_2482.
3. 5-Formyl-5,6,7,8-tetrahydromethanopterin <=> 5,10-Methenyltetrahydromethanopterin. 5,10-Methenyltetrahydromethanopterin + H2O <=> 5-Formyl-5,6,7,8-tetrahydromethanopterin + H+ (R03464, EC 3.5.4.27). Catalysed by methenyltetrahydromethanopterin cyclohydrolase: Mpet_0065.
4. 5,10-Methenyltetrahydromethanopterin => 5,10-Methylenetetrahydromethanopterin. 5,10-Methylenetetrahydromethanopterin + Coenzyme F420 + H+ <=> 5,10-Methenyltetrahydromethanopterin + Reduced coenzyme F420 (R04456, EC 1.5.98.1). Catalysed by methylenetetrahydromethanopterin dehydrogenase: Mpet_2185. Alternatively: 5,10-Methenyltetrahydromethanopterin + Hydrogen <=> 5,10-Methylenetetrahydromethanopterin + H+ (R04455, EC 1.12.98.2). Catalysed by 5,10-methenyltetrahydromethanopterin hydrogenase: Mpet_2002.
5. 5,10-Methylenetetrahydromethanopterin <=> 5-Methyl-5,6,7,8-tetrahydromethanopterin. 5,10-Methylenetetrahydromethanopterin + Reduced coenzyme F420 <=> 5-Methyl-5,6,7,8-tetrahydromethanopterin + Coenzyme F420 (R04464, EC 1.5.98.2). Catalysed by 5,10-methylenetetrahydromethanopterin reductase: Mpet_2180.
6. 5-Methyl-5,6,7,8-tetrahydromethanopterin + Coenzyme M => 2-(Methylthio)ethanesulfonate. 5-Methyl-5,6,7,8-tetrahydromethanopterin + Coenzyme M + 2 Sodium cation(side 1) <=> 5,6,7,8-Tetrahydromethanopterin + 2-(Methylthio)ethanesulfonate + 2 Sodium cation(side 2) (R04347, EC 7.2.1.4). Catalysed by tetrahydromethanopterin S-methyltransferase subunit A: Mpet_2408, Mpet_2410; tetrahydromethanopterin S-methyltransferase subunit B: Mpet_2411; tetrahydromethanopterin S-methyltransferase subunit C: Mpet_2412; tetrahydromethanopterin S-methyltransferase subunit D: Mpet_2413; tetrahydromethanopterin S-methyltransferase subunit E: Mpet_2414; tetrahydromethanopterin S-methyltransferase subunit F: Mpet_2409; tetrahydromethanopterin S-methyltransferase subunit H: Mpet_2407.
7. 2-(Methylthio)ethanesulfonate + Coenzyme B <=> Methane + Coenzyme M 7-mercaptoheptanoylthreonine-phosphate heterodisulfide. Coenzyme B + 2-(Methylthio)ethanesulfonate <=> Coenzyme M 7-mercaptoheptanoylthreonine-phosphate heterodisulfide + Methane (R04541, EC 2.8.4.1). Catalysed by methyl-coenzyme M reductase alpha subunit: Mpet_1991, Mpet_2415; methyl-coenzyme M reductase beta subunit: Mpet_1993, Mpet_2419; methyl-coenzyme M reductase gamma subunit: Mpet_1992, Mpet_2416.
8. Coenzyme M 7-mercaptoheptanoylthreonine-phosphate heterodisulfide <=> Coenzyme B + Coenzyme M. Coenzyme B + Coenzyme M + 2 Oxidized ferredoxin <=> Coenzyme M 7-mercaptoheptanoylthreonine-phosphate heterodisulfide + 2 Reduced ferredoxin + 2 H+ (R11931, EC 1.8.7.3). Catalysed by heterodisulfide reductase subunit A2: Mpet_0926, Mpet_1226, Mpet_2471, Mpet_2477; heterodisulfide reductase subunit B2: Mpet_2472, Mpet_2478; heterodisulfide reductase subunit C2: Mpet_2473, Mpet_2479. Alternatively: Coenzyme B + Coenzyme M + 2 Coenzyme F420 + 2 Reduced ferredoxin + 2 H+ <=> Coenzyme M 7-mercaptoheptanoylthreonine-phosphate heterodisulfide + 2 Reduced coenzyme F420 + 2 Oxidized ferredoxin (R11928, EC 1.8.98.4). Catalysed by heterodisulfide reductase subunit A2: Mpet_0926, Mpet_1226, Mpet_2471, Mpet_2477; heterodisulfide reductase subunit B2: Mpet_2472, Mpet_2478; heterodisulfide reductase subunit C2: Mpet_2473, Mpet_2479. Alternatively: Coenzyme B + Coenzyme M + 2 Reduced ferredoxin + 2 H+ <=> Coenzyme M 7-mercaptoheptanoylthreonine-phosphate heterodisulfide + 2 Oxidized ferredoxin + 2 Hydrogen (R11943, EC 1.8.98.5). Catalysed by heterodisulfide reductase subunit A2: Mpet_0926, Mpet_1226, Mpet_2471, Mpet_2477; heterodisulfide reductase subunit B2: Mpet_2472, Mpet_2478; heterodisulfide reductase subunit C2: Mpet_2473, Mpet_2479; F420-non-reducing hydrogenase large subunit: Mpet_2718; F420-non-reducing hydrogenase iron-sulfur subunit: Mpet_2470, Mpet_2476; F420-non-reducing hydrogenase small subunit: Mpet_2719. Alternatively: Coenzyme B + Coenzyme M + 2 Reduced ferredoxin + 2 CO2 + 2 H+ <=> Coenzyme M 7-mercaptoheptanoylthreonine-phosphate heterodisulfide + 2 Oxidized ferredoxin + 2 Formate (R11944, EC 1.8.98.6). Catalysed by formate dehydrogenase (coenzyme F420) beta subunit: Mpet_1035, Mpet_1047, Mpet_1627; heterodisulfide reductase subunit A2: Mpet_0926, Mpet_1226, Mpet_2471, Mpet_2477; heterodisulfide reductase subunit B2: Mpet_2472, Mpet_2478; heterodisulfide reductase subunit C2: Mpet_2473, Mpet_2479; F420-non-reducing hydrogenase iron-sulfur subunit: Mpet_2470, Mpet_2476; formate dehydrogenase (coenzyme F420) alpha subunit: Mpet_1036, Mpet_1048, Mpet_1628.

## Incomplete reductive citrate cycle, acetyl-CoA => oxoglutarate (module M00620, complete in this genome)
1. Acetyl-CoA <=> Pyruvate. 2 Reduced ferredoxin + Acetyl-CoA + CO2 + 2 H+ <=> 2 Oxidized ferredoxin + Pyruvate + CoA (R01196, EC 1.2.7.1, 1.2.7.11). Catalysed by pyruvate ferredoxin oxidoreductase alpha subunit: Mpet_0569, Mpet_2665; pyruvate ferredoxin oxidoreductase beta subunit: Mpet_0568, Mpet_2666; pyruvate ferredoxin oxidoreductase delta subunit: Mpet_0571, Mpet_2664; pyruvate ferredoxin oxidoreductase gamma subunit: Mpet_0570, Mpet_2663; 2-oxoglutarate/2-oxoacid ferredoxin oxidoreductase subunit alpha: Mpet_1798, Mpet_2273; 2-oxoglutarate/2-oxoacid ferredoxin oxidoreductase subunit beta: Mpet_1797, Mpet_2272.
2. Pyruvate <=> Oxaloacetate. ATP + Pyruvate + HCO3- <=> ADP + Orthophosphate + Oxaloacetate (R00344, EC 6.4.1.1). Catalysed by pyruvate carboxylase subunit A: Mpet_1712; pyruvate carboxylase subunit B: Mpet_1711.
3. Oxaloacetate <=> (S)-Malate. (S)-Malate + NAD+ <=> Oxaloacetate + NADH + H+ (R00342, EC 1.1.1.37). Catalysed by malate dehydrogenase: Mpet_0162, Mpet_1928.
4. (S)-Malate <=> Fumarate. (S)-Malate <=> Fumarate + H2O (R01082, EC 4.2.1.2). Catalysed by fumarate hydratase subunit alpha: Mpet_2276; fumarate hydratase subunit beta: Mpet_2275; fumarate hydratase, class II: Mpet_1091.
5. Fumarate <=> Succinate. Fumarate + Coenzyme M + Coenzyme B <=> Succinate + Coenzyme M 7-mercaptoheptanoylthreonine-phosphate heterodisulfide (R10660, EC 1.3.4.1). Catalysed by fumarate reductase (CoM/CoB) subunit A: Mpet_2649; fumarate reductase (CoM/CoB) subunit B: Mpet_2648.
6. Succinate <=> Succinyl-CoA. ATP + Succinate + CoA <=> ADP + Orthophosphate + Succinyl-CoA (R00405, EC 6.2.1.5). Catalysed by succinyl-CoA synthetase alpha subunit: Mpet_2269; succinyl-CoA synthetase beta subunit: Mpet_2270.
7. Succinyl-CoA <=> 2-Oxoglutarate. 2 Reduced ferredoxin + Succinyl-CoA + CO2 + 2 H+ <=> 2 Oxidized ferredoxin + 2-Oxoglutarate + CoA (R01197, EC 1.2.7.11, 1.2.7.3). Catalysed by 2-oxoglutarate/2-oxoacid ferredoxin oxidoreductase subunit alpha: Mpet_1798, Mpet_2273; 2-oxoglutarate/2-oxoacid ferredoxin oxidoreductase subunit beta: Mpet_1797, Mpet_2272; 2-oxoglutarate ferredoxin oxidoreductase subunit delta: Mpet_2274; 2-oxoglutarate ferredoxin oxidoreductase subunit gamma: Mpet_2271.

## F420 biosynthesis, archaea (module M00378, complete in this genome)
1. 5-Amino-6-(1-D-ribitylamino)uracil <=> 5-Amino-5-(4-hydroxybenzyl)-6-(D-ribitylimino)-5,6-dihydrouracil. 5-Amino-6-(1-D-ribitylamino)uracil + L-Tyrosine + S-Adenosyl-L-methionine <=> 5-Amino-5-(4-hydroxybenzyl)-6-(D-ribitylimino)-5,6-dihydrouracil + Iminoglycine + L-Methionine + 5'-Deoxyadenosine (R12161, EC 2.5.1.147). Catalysed by 5-amino-6-(D-ribitylamino)uracil---L-tyrosine 4-hydroxyphenyl transferase: Mpet_0331, Mpet_2579.
2. 5-Amino-5-(4-hydroxybenzyl)-6-(D-ribitylimino)-5,6-dihydrouracil <=> 7,8-Didemethyl-8-hydroxy-5-deazariboflavin. 5-Amino-5-(4-hydroxybenzyl)-6-(D-ribitylimino)-5,6-dihydrouracil + S-Adenosyl-L-methionine <=> 7,8-Didemethyl-8-hydroxy-5-deazariboflavin + Ammonia + L-Methionine + 5'-Deoxyadenosine (R12162, EC 4.3.1.32). Catalysed by 7,8-didemethyl-8-hydroxy-5-deazariboflavin synthase: Mpet_0714.
3. New starting compound: (2S)-2-Phospholactate <=> (2S)-Lactyl-2-diphospho-5'-guanosine. (2S)-2-Phospholactate + GTP <=> (2S)-Lactyl-2-diphospho-5'-guanosine + Diphosphate (R09397, EC 2.7.7.68). Catalysed by 2-phospho-L-lactate/phosphoenolpyruvate guanylyltransferase: Mpet_0719.
4. (2S)-Lactyl-2-diphospho-5'-guanosine + 7,8-Didemethyl-8-hydroxy-5-deazariboflavin <=> Coenzyme F420-0. 7,8-Didemethyl-8-hydroxy-5-deazariboflavin + (2S)-Lactyl-2-diphospho-5'-guanosine <=> Coenzyme F420-0 + GMP (R09398, EC 2.7.8.28). Catalysed by LPPG:FO 2-phospho-L-lactate transferase: Mpet_1887, Mpet_1889.
5. Coenzyme F420-0 <=> Coenzyme F420-1. Coenzyme F420-0 + GTP + L-Glutamate <=> Coenzyme F420-1 + GDP + Orthophosphate (R09399, EC 6.3.2.31). Catalysed by coenzyme F420-0:L-glutamate ligase / coenzyme F420-1:gamma-L-glutamate ligase: Mpet_1209.
6. Coenzyme F420-1 <=> Coenzyme F420. Coenzyme F420-1 + GTP + L-Glutamate <=> Coenzyme F420 + GDP + Orthophosphate (R09400, EC 6.3.2.34). Catalysed by coenzyme F420-0:L-glutamate ligase / coenzyme F420-1:gamma-L-glutamate ligase: Mpet_1209.

## Pentose phosphate pathway, archaea, fructose-6P => ribose-5P (module M00580, complete in this genome)
1. D-Fructose 6-phosphate <=> D-arabino-Hex-3-ulose 6-phosphate. D-arabino-Hex-3-ulose 6-phosphate <=> D-Fructose 6-phosphate (R05339, EC 5.3.1.27). Catalysed by 6-phospho-3-hexuloisomerase: Mpet_0160, Mpet_1329; 3-hexulose-6-phosphate synthase / 6-phospho-3-hexuloisomerase: Mpet_0679.
2. D-arabino-Hex-3-ulose 6-phosphate <=> D-Ribulose 5-phosphate. D-Ribulose 5-phosphate + Formaldehyde <=> D-arabino-Hex-3-ulose 6-phosphate (R05338, EC 4.1.2.43). Catalysed by bifunctional enzyme Fae/Hps: Mpet_0801; 3-hexulose-6-phosphate synthase / 6-phospho-3-hexuloisomerase: Mpet_0679.
3. D-Ribulose 5-phosphate <=> D-Ribose 5-phosphate. D-Ribose 5-phosphate <=> D-Ribulose 5-phosphate (R01056, EC 5.3.1.6). Catalysed by ribose 5-phosphate isomerase A: Mpet_0768.

## Reductive pentose phosphate cycle (Calvin cycle) (module M00165, partly present)
1. CO2 + D-Ribulose 1,5-bisphosphate <=> 3-Phospho-D-glycerate. D-Ribulose 1,5-bisphosphate + CO2 + H2O <=> 2 3-Phospho-D-glycerate (R00024, EC 4.1.1.39). Catalysed by ribulose-bisphosphate carboxylase large chain: Mpet_1902.
2. 3-Phospho-D-glycerate <=> 3-Phospho-D-glyceroyl phosphate. ATP + 3-Phospho-D-glycerate <=> ADP + 3-Phospho-D-glyceroyl phosphate (R01512, EC 2.7.2.3). Catalysed by phosphoglycerate kinase: Mpet_0278.
3. 3-Phospho-D-glyceroyl phosphate <=> D-Glyceraldehyde 3-phosphate. D-Glyceraldehyde 3-phosphate + Orthophosphate + NAD+ <=> 3-Phospho-D-glyceroyl phosphate + NADH + H+ (R01061, EC 1.2.1.59). Catalysed by glyceraldehyde-3-phosphate dehydrogenase (NAD(P)+) (phosphorylating): Mpet_2779. Alternatively: D-Glyceraldehyde 3-phosphate + Orthophosphate + NADP+ <=> 3-Phospho-D-glyceroyl phosphate + NADPH + H+ (R01063, EC 1.2.1.59). Catalysed by glyceraldehyde-3-phosphate dehydrogenase (NAD(P)+) (phosphorylating): Mpet_2779.
4. D-Glyceraldehyde 3-phosphate <=> Glycerone phosphate (R01015, EC 5.3.1.1). Catalysed by triosephosphate isomerase (TIM): Mpet_2088.
5. D-Glyceraldehyde 3-phosphate + Glycerone phosphate <=> D-Fructose 1,6-bisphosphate. D-Fructose 1,6-bisphosphate <=> Glycerone phosphate + D-Glyceraldehyde 3-phosphate (R01068, EC 4.1.2.13). Catalysed by fructose-bisphosphate aldolase / 6-deoxy-5-ketofructose 1-phosphate synthase: Mpet_1339; fructose-bisphosphate aldolase / 2-amino-3,7-dideoxy-D-threo-hept-6-ulosonate synthase: Mpet_2705, Mpet_2706.
6. D-Fructose 1,6-bisphosphate <=> D-Fructose 6-phosphate. D-Fructose 1,6-bisphosphate + H2O <=> D-Fructose 6-phosphate + Orthophosphate (R00762, EC 3.1.3.11). Catalysed by fructose-1,6-bisphosphatase I: Mpet_1687.
7. D-Fructose 6-phosphate + D-Glyceraldehyde 3-phosphate <=> D-Erythrose 4-phosphate + D-Xylulose 5-phosphate (R01067, EC 2.2.1.1). Catalysed by transketolase: Mpet_1382, Mpet_1383, Mpet_1386, Mpet_1387.
8. D-Erythrose 4-phosphate + Glycerone phosphate <=> Sedoheptulose 1,7-bisphosphate. Reaction R01829. No gene is listed for this step.
9. From the product of step 7: D-Erythrose 4-phosphate + D-Fructose 6-phosphate <=> Sedoheptulose 7-phosphate + D-Glyceraldehyde 3-phosphate. Sedoheptulose 7-phosphate + D-Glyceraldehyde 3-phosphate <=> D-Erythrose 4-phosphate + D-Fructose 6-phosphate (R08575, EC 2.2.1.2). Catalysed by transaldolase: Mpet_1384.
10. From the product of step 8: Sedoheptulose 1,7-bisphosphate <=> Sedoheptulose 7-phosphate. Reaction R01845. No gene is listed for this step.
11. Sedoheptulose 7-phosphate + D-Glyceraldehyde 3-phosphate <=> D-Ribose 5-phosphate + D-Xylulose 5-phosphate (R01641, EC 2.2.1.1). Catalysed by transketolase: Mpet_1382, Mpet_1383, Mpet_1386, Mpet_1387.
12. D-Ribose 5-phosphate <=> D-Ribulose 5-phosphate. Reaction R01056 (Mpet_0768), as in step 3 of module M00580.
13. From the product of step 11: D-Xylulose 5-phosphate <=> D-Ribulose 5-phosphate. Reaction R01529. No gene is listed for this step.
14. D-Ribulose 5-phosphate <=> D-Ribulose 1,5-bisphosphate. ATP + D-Ribulose 5-phosphate <=> ADP + D-Ribulose 1,5-bisphosphate (R01523, EC 2.7.1.19). Catalysed by phosphoribulokinase: Mpet_0646.

## Reductive citrate cycle (Arnon-Buchanan cycle) (module M00173, partly present)
1. Acetyl-CoA <=> Pyruvate. Reaction R01196 (Mpet_0569, Mpet_2665, Mpet_0568, Mpet_2666, Mpet_0571, Mpet_2664, Mpet_0570, Mpet_2663, Mpet_1798, Mpet_2273, Mpet_1797, Mpet_2272), as in step 1 of module M00620.
2. Pyruvate <=> Phosphoenolpyruvate. ATP + Pyruvate + H2O <=> AMP + Phosphoenolpyruvate + Orthophosphate (R00199, EC 2.7.9.2). Catalysed by pyruvate, water dikinase: Mpet_0342.
3. Phosphoenolpyruvate <=> Oxaloacetate. Orthophosphate + Oxaloacetate <=> H2O + Phosphoenolpyruvate + CO2 (R00345, EC 4.1.1.31). Catalysed by phosphoenolpyruvate carboxylase: Mpet_0728.
  Alternative to steps 2-3: Pyruvate <=> Oxaloacetate. Reaction R00344 (Mpet_1712, Mpet_1711), as in step 2 of module M00620.
4. Oxaloacetate <=> (S)-Malate. Reaction R00342 (Mpet_0162, Mpet_1928), as in step 3 of module M00620.
5. (S)-Malate <=> Fumarate. Reaction R01082 (Mpet_2276, Mpet_2275, Mpet_1091), as in step 4 of module M00620.
6. Fumarate <=> Succinate. Reaction R02164 or R00402. No gene is listed for this step.
7. Succinate <=> Succinyl-CoA. Reaction R00405 (Mpet_2269, Mpet_2270), as in step 6 of module M00620.
8. Succinyl-CoA <=> 2-Oxoglutarate. Reaction R01197 (Mpet_1798, Mpet_2273, Mpet_1797, Mpet_2272, Mpet_2274, Mpet_2271), as in step 7 of module M00620.
9. 2-Oxoglutarate <=> Isocitrate. Reaction R00267. No gene is listed for this step.
10. Isocitrate <=> cis-Aconitate. Reaction R01900. No gene is listed for this step.
11. cis-Aconitate <=> Citrate. Reaction R01325. No gene is listed for this step.
12. Citrate <=> (3S)-Citryl-CoA. Reaction R01322. No gene is listed for this step.
13. (3S)-Citryl-CoA <=> Oxaloacetate + Acetyl-CoA. Reaction R00354. No gene is listed for this step.
